4_Group3_ENRICHMENT (AuReMe/MeneVal): tRNA-uridine 2-thiolation and selenation (bacteria)
Organism: an organism or community that the file does not name
3 reactions and 1 gene.
The model file names no subsystems; reactions are grouped by the subsystem or pathway that their identifiers have in BiGG, VMH, KEGG or MetaCyc, so a group may be only a fragment of its pathway.

1. RXN-20755
   a 5-[(methylamino)methyl]-2-thiouridine34 in tRNA + geranyl diphosphate -> diphosphate + a 5-methylaminomethyl-2-(S-geranyl)thiouridine34 in tRNA  (cytosol)
   Genes: c0618

2. RXN-20756
   a 5-methylaminomethyl-2-(S-geranyl)thiouridine34 in tRNA + selenophosphate -> a 5-methylaminomethyl-2-(Se-phospho)selenouridine34 in tRNA + (2E)-3,7-dimethylocta-2,6-diene-1-thiol  (cytosol)
   Genes: c0618

3. RXN-20757
   a 5-methylaminomethyl-2-(Se-phospho)selenouridine34 in tRNA + H2O -> phosphate + a 5-methylaminomethyl-2-selenouridine34 in tRNA  (cytosol)
   Genes: c0618